One subsystem of Lactobacillus johnsonii strain UBA1158 (Tjmoutinho/Lactobacillus), a genome-scale metabolic model of Lactobacillus johnsonii: 36 reactions and 33 genes.
The model file names no subsystems; reactions are grouped by the subsystem or pathway that their identifiers have in BiGG, VMH, KEGG or MetaCyc, so a group may be only a fragment of its pathway.

1. ATP:CMP phosphotransferase, EC 2.7.4.14, 2.7.4.25
   ATP + CMP + H+ ⇌ ADP + CDP  (cytosol)
   Genes: 33959_._341_._peg_._1324

2. 2'-Deoxycytidine diphosphate:oxidized-thioredoxin 2'-oxidoreductase, EC 1.17.4.1
   CDP + trdrd → H2O + dCDP + trdox  (cytosol)
   Genes: 33959_._341_._peg_._1167

3. ATP:dCMP phosphotransferase, EC 2.7.4.14, 2.7.4.25
   ATP + H+ + dCMP ⇌ ADP + dCDP  (cytosol)
   Genes: 33959_._341_._peg_._1324

4. NADPH:oxidized-thioredoxin oxidoreductase, EC 1.6.4.5, 1.8.1.9
   NADPH + H+ + trdox ⇌ NADP + trdrd  (cytosol)
   Genes: 33959_._341_._peg_._10 or 33959_._341_._peg_._1273

5. 2'-Deoxyuridine 5'-triphosphate:oxydized-thioredoxin 2'-oxidoreductase, EC 1.17.4.2
   CTP + trdrd → H2O + dCTP + trdox  (cytosol)
   Genes: 33959_._341_._peg_._1529

6. 2'-Deoxyuridine 5'-triphosphate:oxydized-thioredoxin 2'-oxidoreductase, EC 1.17.4.2
   UTP + trdrd → H2O + dUTP + trdox  (cytosol)
   Genes: 33959_._341_._peg_._1529

7. dUTP nucleotidohydrolase, EC 3.6.1.19, 3.6.1.23
   H2O + dUTP → PPi + 2 H+ + dUMP  (cytosol)
   Genes: 33959_._341_._peg_._1639

8. ATP:deoxyuridine 5'-phosphotransferase, EC 2.7.1.21
   ATP + Deoxyuridine ⇌ ADP + H+ + dUMP  (cytosol)
   Genes: 33959_._341_._peg_._1058

9. ATP:dUMP phosphotransferase, EC 2.7.4.4, 2.7.4.9
   ATP + H+ + dUMP ⇌ ADP + dUDP  (cytosol)
   Genes: 33959_._341_._peg_._154

10. 5,10-Methylenetetrahydrofolate:dUMP C-methyltransferase, EC 2.1.1.45
   5-10-Methylenetetrahydrofolate + dUMP → dTMP + Dihydrofolate  (cytosol)
   Genes: 33959_._341_._peg_._226

11. ATP:thymidine 5'-phosphotransferase, EC 2.7.1.21
   ATP + Thymidine ⇌ ADP + H+ + dTMP  (cytosol)
   Genes: 33959_._341_._peg_._1058

12. ATP:dTMP phosphotransferase, EC 2.7.4.12, 2.7.4.13, 2.7.4.9
   ATP + H+ + dTMP ⇌ ADP + dTDP  (cytosol)
   Genes: 33959_._341_._peg_._1672

13. 2'-Deoxyuridine 5'-diphosphate:oxidized-thioredoxin 2'-oxidoreductase, EC 1.17.4.1
   UDP + trdrd → H2O + dUDP + trdox  (cytosol)
   Genes: 33959_._341_._peg_._1167

14. dCMP aminohydrolase, EC 3.5.4.12
   H2O + H+ + dCMP → NH3 + dUMP  (cytosol)
   Genes: 33959_._341_._peg_._1461

15. Orotidine-5'-phosphate:diphosphate phospho-alpha-D-ribosyl-transferase, EC 2.4.2.10
   PRPP + Orotate → PPi + H+ + Orotidylic acid  (cytosol)
   Genes: 33959_._341_._peg_._1390

16. orotidine-5'-phosphate carboxy-lyase (UMP-forming), EC 4.1.1.23
   H+ + Orotidylic acid → CO2 + UMP  (cytosol)
   Genes: 33959_._341_._peg_._1391

17. GTP:uridine 5'-phosphotransferase, EC 2.7.1.48
   GTP + Uridine ⇌ GDP + H+ + UMP  (cytosol)
   Genes: 33959_._341_._peg_._629

18. ATP:UMP phosphotransferase, EC 2.7.4.14, 2.7.4.22, 2.7.4.4
   ATP + H+ + UMP ⇌ ADP + UDP  (cytosol)
   Genes: 33959_._341_._peg_._277 or 33959_._341_._peg_._154

19. ATP:uridine 5'-phosphotransferase, EC 2.7.1.48
   ATP + Uridine ⇌ ADP + H+ + UMP  (cytosol)
   Genes: 33959_._341_._peg_._629

20. ITP:uridine 5'-phosphotransferase, EC 2.7.1.48
   ITP + Uridine ⇌ H+ + IDP + UMP  (cytosol)
   Genes: 33959_._341_._peg_._629

21. ITP:cytidine 5'-phosphotransferase, EC 2.7.1.48
   ITP + Cytidine ⇌ CMP + H+ + IDP  (cytosol)
   Genes: 33959_._341_._peg_._1324

22. (S)-Dihydroorotate amidohydrolase, EC 3.5.2.3
   H2O + S-Dihydroorotate ⇌ H+ + N-Carbamoyl-L-aspartate  (cytosol)
   Genes: 33959_._341_._peg_._1395

23. GTP:cytidine 5'-phosphotransferase, EC 2.7.1.-, 2.7.1.48
   GTP + Cytidine ⇌ GDP + CMP + H+  (cytosol)
   Genes: 33959_._341_._peg_._629

24. 2',3'-Cyclic CMP 3'-nucleotidohydrolase, EC 3.1.4.16
   H2O + 2',3'-Cyclic CMP → H+ + 3'-CMP  (cytosol)
   Genes: 33959_._341_._peg_._1311

25. 2',3'-Cyclic UMP 3'-nucleotidohydrolase, EC 3.1.4.16
   H2O + 2',3'-Cyclic UMP → H+ + 3'-UMP  (cytosol)
   Genes: 33959_._341_._peg_._1311

26. UTP:L-glutamine amido-ligase (ADP-forming), EC 6.3.4.2
   H2O + ATP + L-Glutamine + UTP → ADP + Phosphate + L-Glutamate + CTP + 2 H+  (cytosol)
   Genes: 33959_._341_._peg_._1437

27. UTP:ammonia ligase(ADP-forming), EC 6.3.4.2
   ATP + NH3 + UTP ⇌ ADP + Phosphate + CTP + 2 H+  (cytosol)
   Genes: 33959_._341_._peg_._1437

28. hydrogen-carbonate:L-glutamine amido-ligase (ADP-forming, carbamate-phosphorylating), EC 6.3.5.5
   H2O + 2 ATP + L-Glutamine + H2CO3 → 2 ADP + Phosphate + L-Glutamate + 2 H+ + Carbamoylphosphate  (cytosol)
   Genes: (33959_._341_._peg_._1396 or 33959_._341_._peg_._459) and (33959_._341_._peg_._1397 or 33959_._341_._peg_._458)

29. Carbamoyl-phosphate:L-aspartate carbamoyltransferase, EC 2.1.3.2
   L-Aspartate + Carbamoylphosphate → Phosphate + H+ + N-Carbamoyl-L-aspartate  (cytosol)
   Genes: 33959_._341_._peg_._1394

30. ATP:cytidine 5'-phosphotransferase, EC 2.7.1.-, 2.7.1.213, 2.7.1.48
   ATP + Cytidine ⇌ ADP + CMP + H+  (cytosol)
   Genes: 33959_._341_._peg_._629

31. UTP:cytidine 5'-phosphotransferase, EC 2.7.1.48
   UTP + Cytidine ⇌ UDP + CMP + H+  (cytosol)
   Genes: 33959_._341_._peg_._629

32. Deoxycytidine aminohydrolase, EC 3.5.4.14, 3.5.4.5
   H2O + H+ + Deoxycytidine → NH3 + Deoxyuridine  (cytosol)
   Genes: 33959_._341_._peg_._147 or 33959_._341_._peg_._489

33. Cytidine aminohydrolase, EC 3.5.4.5
   H2O + H+ + Cytidine → NH3 + Uridine  (cytosol)
   Genes: 33959_._341_._peg_._147 or 33959_._341_._peg_._489

34. Uridine:phosphate alpha-D-ribosyltransferase, EC 2.4.2.2, 2.4.2.3
   Phosphate + Uridine ⇌ Uracil + Ribose 1-phosphate  (cytosol)
   Genes: 33959_._341_._peg_._491 or 33959_._341_._peg_._492

35. uracil hydro-lyase (adding D-ribose 5-phosphate;pseudouridine-5'-phosphate-forming), EC 3.2.-.-, 4.2.1.70
   Uracil + ribose-5-phosphate → H2O + Pseudouridine 5'-phosphate  (cytosol)
   Genes: 33959_._341_._peg_._1321 and 33959_._341_._peg_._460 and 33959_._341_._peg_._747

36. UMP:diphosphate phospho-alpha-D-ribosyltransferase, EC 2.4.2.9
   Uracil + PRPP → PPi + H+ + UMP  (cytosol)
   Genes: (33959_._341_._peg_._1393 or 33959_._341_._peg_._1398) and 33959_._341_._peg_._1062

Genes: 33959_._341_._peg_._1324, 33959_._341_._peg_._1529, 33959_._341_._peg_._1391, 33959_._341_._peg_._1461, 33959_._341_._peg_._1390, 33959_._341_._peg_._1395, 33959_._341_._peg_._629, 33959_._341_._peg_._1311, 33959_._341_._peg_._1058, 33959_._341_._peg_._1321, 33959_._341_._peg_._460, 33959_._341_._peg_._747, 33959_._341_._peg_._1393, 33959_._341_._peg_._1398, 33959_._341_._peg_._1062, 33959_._341_._peg_._1437, 33959_._341_._peg_._1394, 33959_._341_._peg_._1396, 33959_._341_._peg_._459, 33959_._341_._peg_._1397, 33959_._341_._peg_._458, 33959_._341_._peg_._491, 33959_._341_._peg_._492, 33959_._341_._peg_._154, 33959_._341_._peg_._147, 33959_._341_._peg_._489, 33959_._341_._peg_._1167, 33959_._341_._peg_._277, 33959_._341_._peg_._1639, 33959_._341_._peg_._1672, 33959_._341_._peg_._10, 33959_._341_._peg_._1273, 33959_._341_._peg_._226

Subsystem: Pyrimidine metabolism